Sphingolipid metabolism in Lactobacillus gallinarum
Subsystem of Lactobacillus gallinarum strain An119 (Tjmoutinho/Lactobacillus), a genome-scale metabolic model of Lactobacillus gallinarum. It holds 4 reactions and 3 genes.
The model file names no subsystems; reactions are grouped by the subsystem or pathway that their identifiers have in BiGG, VMH, KEGG or MetaCyc, so a group may be only a fragment of its pathway.

- H2O + LacCer <-> Galactose + Glucocerebroside in the cytosol. beta-D-Galactosyl-1,4-beta-D-glucosylceramide galactohydrolase (EC 3.2.1.23), encoded by 52242_._6_._peg_._1242.
- H2O + LacCer <-> beta D-Galactose + Glucocerebroside in the cytosol. beta-D-Galactosyl-1,4-beta-D-glucosylceramide galactohydrolase (EC 3.2.1.23), encoded by 52242_._6_._peg_._1242.
- H2O + Sphingomyelin <-> H+ + Ceramide + Phosphocholine in the cytosol. Sphingomyelin cholinephosphohydrolase (EC 3.1.4.12), encoded by 52242_._6_._peg_._1923.
- Neu5Ac + Cerebroside <-> H2O + GM4 in the cytosol. Acylneuraminyl hydrolase (EC 3.2.1.18), encoded by 52242_._6_._peg_._2112.